AGORA2 Escherichia coli O104 H4 str Ec11 6006, a genome-scale metabolic model of Escherichia coli O104 H4 str Ec11 6006: subsystems with one or two reactions

Toluene degradation
- (Hydroxymethylphenyl)succinyl-CoA + NAD+ <-> Benzoylsuccinyl-CoA + H+ + NADH in the cytosol. (3S)-3-Hydroxyacyl-CoA:NAD+ oxidoreductase, encoded by BAE67_RS11635 or BAE67_RS02890.
- 4-Methylmuconolactone <-> 3-Methylmuconolactone in the cytosol. 4-Carboxymethyl-4-methylbut-2-en-1,4-olide methylmutase, encoded by WP_001295318.1.

Carbon fixation pathways in prokaryotes
- 3-hydroxypropanoyl-CoA(4-) <-> H2O + acryloyl-CoA(4-) in the cytosol. 3-Hydroxypropionyl-CoA hydro-lyase, encoded by (BAE67_RS02890 or BAE67_RS11635) or (WP_001069467.1 or BAE67_RS26095).

Glycine, serine and threonine metabolism
- 2-Aminobut-2-enoate + H2O <-> 2-Oxobutanoate + Ammonium in the cytosol. 2-Aminobut-2-enoate aminohydrolase (spontaneous), encoded by BAE67_RS00580.

Ether lipid metabolism
- Acyl coenzyme A + 1-Alkenylglycerophosphocholine <-> Choline plasmalogen + CoA + H+ in the cytosol. Acyl-CoA:1-O-alk-1-enyl-glycero-3-phosphocholine 2-O-acyltransferase, encoded by WP_001213855.1.

Atrazine degradation
- Biuret + H2O <-> Allophanate + Ammonium in the cytosol. biuret amidohydrolase, encoded by BAE67_RS08295 or WP_000114984.1.
- Biuret + H2O + H+ <-> CO2 + Ammonium + Urea in the cytosol. Biuret amidohydrolase, encoded by WP_000114984.1 or BAE67_RS08295.

Transport, extracellular
- Benzamide [extracellular space] <-> Benzamide [periplasm]. Benzamide diffusion extracellular to periplasm, no gene assigned.

C5-branched dibasic acid metabolism
- (3S)-Citryl-CoA <-> Acetyl-CoA + H+ + Oxaloacetate in the cytosol. (3S)-citryl-CoA oxaloacetate-lyase (acetyl-CoA-forming), encoded by WP_000478702.1 or BAE67_RS21590.

Oxidative phosphorylation
- 2 Ferrocytochrome C + Hydrogen peroxide + 2 H+ -> 2 Ferricytochrome c + 2 H2O in the cytosol. Cytochrome c peroxidase (EC 1.11.1.5), encoded by WP_000784821.1.
- H2O + Diphosphate -> H+ + 2 phosphate in the cytosol. Inorganic Diphosphatase (EC 3.6.1.1), encoded by BAE67_RS13830 or WP_000055072.1.

Biosynthesis of siderophore group nonribosomal peptides
- H2O + Isochorismate -> 2,3-Dihydro-2,3-dihydroxybenzoate + Pyruvate in the cytosol. isochorismatase (EC 3.3.2.1), encoded by BAE67_RS17860 or WP_001007142.1.
- 2,3-Dihydro-2,3-dihydroxybenzoate + NAD+ <-> 2,3-Dihydroxybenzoate + H+ + NADH in the cytosol. 2,3-dihydro-2,3-dihydroxybenzoate dehydrogenase (EC 1.3.1.28), encoded by BAE67_RS17865.

Polyketide sugar unit biosynthesis
- CDP-4-dehydro-3-6-dideoxy-D-glucose + H2O + NAD+ <-> CDP-4-dehydro-6-deoxy-D-glucose + H+ + NADH in the cytosol. CDP-4-dehydro-3,6-dideoxy-D-glucose:NAD+ 3-oxydoreductase, encoded by WP_000667068.1.
- CDP-4-dehydro-3-6-dideoxy-D-glucose + H2O + NADP+ <-> CDP-4-dehydro-6-deoxy-D-glucose + H+ + NADPH in the cytosol. CDP-4-dehydro-3,6-dideoxy-D-glucose:NADP+ 3-oxydoreductase, encoded by WP_000667068.1.

Nicotine degradation
- 2,3-Dimethylmalate <-> Propionate + Pyruvate in the cytosol. 2,3-Dimethylmalate pyruvate-lyase, encoded by WP_000639996.1.
- Methylitaconate <-> 2,3-Dimethylmaleate in the cytosol. Methylitaconate delta2-delta3-isomerase, encoded by WP_000151588.1.

Primary amine metabolism
- FAD + H2O + trimethylamine -> FADH2 + H+ + Trimethylamine N-oxide in the cytosol. NADH:trimethylamine-N-oxide oxidoreductase, irreversible, encoded by BAE67_RS20245 or BAE67_RS00350.
- 2 H+ + NADH + Trimethylamine N-oxide -> H2O + NAD+ + trimethylamine in the cytosol. NADH:trimethylamine-N-oxide oxidorductase, irreversible, encoded by BAE67_RS20245 or BAE67_RS00350.

Diterpenoid biosynthesis
- 2-Oxoglutarate + Gibberellin A9 + O2 <-> CO2 + Gibberellin A4 + Succinate in the cytosol. (Gibberellin-9),2-oxoglutarate:oxygen oxidoreductase (3beta-hydroxylating), encoded by WP_000004044.1.
- 2-Oxoglutarate + Gibberellin 20 + O2 -> CO2 + Gibberellin 1 + Succinate in the cytosol. (Gibberellin-20),2-oxoglutarate:oxygen oxidoreductase (3beta-hydroxylating), encoded by WP_000004044.1.

Heparan sulfate degradation
- H2O + Lactulose -> D-Fructose + D-Galactose in the cytosol. B-galactosidase (Lactulose), encoded by 1240767.3.1446_12.peg or 1240767.3.3344_12.peg.

tRNA Charging
- L-Glutamyl-tRNA(Glu) + H+ + NADPH -> L-Glutamate 1-semialdehyde + NADP+ + tRNA (Glu) in the cytosol. glutamyl-tRNA reductase (EC 1.2.1.70), encoded by BAE67_RS22080 or WP_000173200.1.
- ATP + L-glutamate + tRNA (Glu) -> AMP + L-Glutamyl-tRNA(Glu) + Diphosphate in the cytosol. Glutamyl-tRNA synthetase (EC 6.1.1.17), encoded by BAE67_RS03300.

Glycosphingolipid metabolism
- gibberellin A1(1-) + H2O -> GA2 + D-Galactose in the cytosol. Beta-Galactosidase (EC 3.2.1.23), encoded by BAE67_RS16695.

Arachidonic acid metabolism
- 5(S)-HPETE(1-) + 2 Reduced glutathione -> 5(S)-HETE + Oxidized glutathione + H2O in the cytosol. Glutathione Peroxidase (EC 1.11.1.9), encoded by WP_001154183.1 or BAE67_RS25065.

Bile acid synthesis
- 3a,7a-Dihydroxy-5b-24-oxocholestanoyl-CoA + CoA -> chenodeoxycholoyl coenzyme a + Propanoyl-CoA in the cytosol. Propanoyl Coenzyme A C-Acyltransferase cytosolic, encoded by WP_001386606.1 or BAE67_RS16685.
- NAD+ + 5beta-cholestane-3alpha,7alpha,26-triol <-> H+ + NADH + 3alpha,7alpha-dihydroxy-5beta-cholestan-26-al in the cytosol. Alcohol Dehydrogenase Bile Acid Biosynthesis, encoded by WP_000737352.1 or BAE67_RS28315 or BAE67_RS22235 or WP_001386983.1 or BAE67_RS16605 or WP_000061766.1 or BAE67_RS11790 or BAE67_RS23630 or BAE67_RS09990 or BAE67_RS14045.

Taurine and hypotaurine metabolism
- L-cysteate(1-) + H+ -> CO2 + Taurine in the cytosol. 3-Sulfoalanine Carboxy-Lyase (EC 4.1.1.15, 4.1.1.29), encoded by WP_001295380.1 or WP_000978647.1.
- L-arginine + Taurine <-> Ornithine + Taurocyamine in the cytosol. L-arginine:taurine amidinotransferase, encoded by BAE67_RS19350 or BAE67_RS03585 or WP_000130189.1 or BAE67_RS14900 or BAE67_RS12190.

Histone phosphorylation
- Protein serine <-> [Protein]-D-serine in the cytosol. [Protein]-L-serine epimerase, encoded by BAE67_RS12300 or WP_000201827.1.
- ATP + Protein histidine -> ADP + H+ + Protein N-pros-phosphohistidine in the cytosol. ATP:protein-L-histidine N(pi)-phosphotransferase, encoded by WP_000095707.1 or BAE67_RS07450 or BAE67_RS02665.

Limonene and pinene degradation
- cis-2-Methyl-5-isopropylhexa-2,5-dienal + H2O + NAD+ <-> cis-2-Methyl-5-isopropylhexa-2,5-dienoic acid + 2 H+ + NADH in the cytosol. cis-2-Methyl-5-isopropylhexa-2,5-dienal dehydrogenase, encoded by WP_001289162.1 or WP_000799956.1 or BAE67_RS08995.
- H2O + NAD+ + trans-2-Methyl-5-isopropylhexa-2,5-dienal <-> 2 H+ + NADH + trans-2-Methyl-5-isopropylhexa-2,5-dienoic acid in the cytosol. trans-2-Methyl-5-isopropylhexa-2,5-dienal dehydrogenase, encoded by WP_001289162.1 or BAE67_RS08995 or WP_000799956.1.

Naphthalene degradation
- 2-Methylnaphthalene + Fumarate -> Naphthyl-2-methyl-succinic acid in the cytosol. Spore photoproduct lyase (EC 4.1.99.-), encoded by WP_001076997.1.
- Naphthyl-2-methyl-succinic acid + Succinyl-CoA <-> Naphthyl-2-methyl-succinyl-CoA + Succinate in the cytosol. Acetyl-CoA:acetoacetyl-CoA transferase, alpha subunit (EC 2.8.3.8) (EC 2.8.3.-), encoded by BAE67_RS24975 and BAE67_RS24975.

D-Arginine and D-ornithine metabolism
- Ornithine <-> D-ornithinium(1+) in the cytosol. Ornithine racemase, encoded by BAE67_RS11635 or BAE67_RS02890.

Cyanoamino acid metabolism
- (Z)-Phenylacetaldehyde oxime <-> Benzyl cyanide + H2O in the cytosol. (Z)-phenylacetaldehyde-oxime hydro-lyase, encoded by BAE67_RS21975 or WP_000197840.1 or BAE67_RS12735.

CoA catabolism
- H2O + pantetheine -> cysteaminium + (R)-Pantothenate in the cytosol. (R)-Pantetheine Amidohydrolase (EC 3.5.1.92), encoded by WP_000368485.1 or BAE67_RS25510.
- N-[(R)-pantothenoyl]-L-cysteinate + ATP <-> N-((R)-4-Phosphopantothenoyl)-L-cysteine + ADP + H+ in the cytosol. ATP:Pantothenate 4-Phosphotransferase (EC 2.7.1.33), encoded by BAE67_RS12320.

Lipoate metabolism
- ATP + Lipoate <-> lipoyl-AMP(1-) + Diphosphate in the cytosol. RE1944 (EC 2.3.1.65), encoded by BAE67_RS14770 or BAE67_RS14765.

Carbon fixation in photosynthetic organisms
- H2O + Sedoheptulose 1,7-bisphosphate -> phosphate + Sedoheptulose 7-phosphate in the cytosol. Sedoheptulose 1,7-bisphosphate 1-phosphohydrolase, encoded by BAE67_RS01325.

Isoquinoline alkaloid biosynthesis
- S-Adenosyl-L-methionine + Phospholipid olefinic fatty acid <-> S-Adenosyl-L-homocysteine + H+ + Phospholipid methylene fatty acid in the cytosol. S-Adenosyl-L-methionine:unsaturated-phospholipid methyltransferase, encoded by BAE67_RS11580.